# Cardiolipin Biosynthesis CL(22:5(4Z,7Z,10Z,13Z,16Z)/18:0/18:1(9Z)/18:0) (SMP0238930)

Organism: Homo sapiens
Category: Metabolite Pathway / Metabolic

## Summary
Cardiolipin (CL) is an important component of the inner mitochondrial membrane where it constitutes about 20% of the total lipid composition. It is essential for the optimal function of numerous enzymes that are involved in mitochondrial energy metabolism (Wikipedia). Cardiolipin biosynthesis occurs mainly in the mitochondria, but there also exists an alternative synthesis route for CDP-diacylglycerol that takes place in the endoplasmic reticulum. This second route may supplement this pathway. All membrane-localized enzymes are coloured dark green in the image. First, dihydroxyacetone phosphate (or glycerone phosphate) from glycolysis is used by the cytosolic enzyme glycerol-3-phosphate dehydrogenase [NAD(+)] to synthesize sn-glycerol 3-phosphate. Second, the mitochondrial outer membrane enzyme glycerol-3-phosphate acyltransferase esterifies an acyl-group to the sn-1 position of sn-glycerol 3-phosphate to form 1-acyl-sn-glycerol 3-phosphate (lysophosphatidic acid or LPA). Third, the enzyme 1-acyl-sn-glycerol-3-phosphate acyltransferase converts LPA into phosphatidic acid (PA or 1,2-diacyl-sn-glycerol 3-phosphate) by esterifying an acyl-group to the sn-2 position of the glycerol backbone. PA is then transferred to the inner mitochondrial membrane to continue cardiolipin synthesis. Fourth, magnesium-dependent phosphatidate cytidylyltransferase catalyzes the conversion of PA into CDP-diacylglycerol. Fifth, CDP-diacylglycerol--glycerol-3-phosphate 3-phosphatidyltransferase synthesizes phosphatidylglycerophosphate (PGP). Sixth, phosphatidylglycerophosphatase and protein-tyrosine phosphatase dephosphorylates PGP to form phosphatidylglycerol (PG). Last, cardiolipin synthase catalyzes the synthesis of cardiolipin by transferring a phosphatidyl group from a second CDP-diacylglycerol to PG. It requires a divalent metal cation cofactor.

## Reactions among these elements
1. Dihydroxyacetone phosphate + NADH => Glycerol 3-phosphate + NAD; catalyst: Glycerol-3-phosphate dehydrogenase [NAD(+)], cytoplasmic (GPD1)
2. Osbondoyl-CoA + Glycerol 3-phosphate => Coenzyme A + LysoPA(22:5(4Z,7Z,10Z,13Z,16Z)/0:0); catalyst: Glycerol-3-phosphate acyltransferase (GPAM)
3. LysoPA(22:5(4Z,7Z,10Z,13Z,16Z)/0:0) + Stearoyl-CoA => PA(22:5(4Z,7Z,10Z,13Z,16Z)/18:0) + Coenzyme A; catalyst: 1-Acyl-sn-glycerol-3-phosphate acyltransferase epsilon (AGPAT5)
4. Cytidine triphosphate + PA(22:5(4Z,7Z,10Z,13Z,16Z)/18:0) => Pyrophosphate + CDP-DG(22:5(4Z,7Z,10Z,13Z,16Z)/18:0); catalyst: Phosphatidate cytidylyltransferase 2 (CDS2)
5. CDP-DG(22:5(4Z,7Z,10Z,13Z,16Z)/18:0) + Glycerol 3-phosphate => PGP(22:5(4Z,7Z,10Z,13Z,16Z)/18:0) + Cytidine monophosphate; catalyst: CDP-diacylglycerol--glycerol-3-phosphate 3-phosphatidyltransferase, mitochondrial (PGS1)

## Proteins
Glycerol-3-phosphate dehydrogenase [NAD(+)], cytoplasmic (GPD1, P21695); 1-Acyl-sn-glycerol-3-phosphate acyltransferase epsilon (AGPAT5, Q9NUQ2); Phosphatidate cytidylyltransferase 2 (CDS2, O95674); CDP-diacylglycerol--glycerol-3-phosphate 3-phosphatidyltransferase, mitochondrial (PGS1, Q32NB8); Phosphatidylglycerophosphatase and protein-tyrosine phosphatase 1 (PTPMT1, Q8WUK0); Cardiolipin synthase (CRLS1, Q9UJA2); Glycerol-3-phosphate acyltransferase

## Genes in the diagram
GPAM

## Metabolites
CDP-DG(18:1(9Z)/18:0); CDP-DG(22:5(4Z,7Z,10Z,13Z,16Z)/18:0); Coenzyme A; Cytidine monophosphate; Cytidine triphosphate; Dihydroxyacetone phosphate; Glycerol 3-phosphate; Hydrogen Ion; LysoPA(22:5(4Z,7Z,10Z,13Z,16Z)/0:0); NAD; NADH; Osbondoyl-CoA; PA(22:5(4Z,7Z,10Z,13Z,16Z)/18:0); PG(16:0/16:0); PGP(22:5(4Z,7Z,10Z,13Z,16Z)/18:0); Phosphate; Pyrophosphate; Stearoyl-CoA; Water

## References
PMID 16678169, PMID 21173190, PMID 22409430, PMID 18238778, PMID 16460752, PMID 24549054, PMID 7772607, PMID 14702039, PMID 17974005